Arginine and proline metabolism in Streptococcus criceti
Subsystem of Streptococcus_criceti_MAG_01_testmultiplegenomes (TheMEMOLab/SalmonMicrobialGenomeAtlas_SMGA), a genome-scale metabolic model of Streptococcus criceti. It holds 14 reactions and 14 genes.
The model file names no subsystems; reactions are grouped by the subsystem or pathway that their identifiers have in BiGG, VMH, KEGG or MetaCyc, so a group may be only a fragment of its pathway.

1. urea 1 carboxylate amidohydrolase (R_rxn00002), EC 3.5.1.54
   H2O + 3 H+ + Allophanate → 2 CO2 + 2 Ammonium  (cytosol)
   Genes: Streptococcus_criceti_MAG_01__testmultiplegenomes.RAST.CDS.108 and Streptococcus_criceti_MAG_01__testmultiplegenomes.RAST.CDS.109

2. L Proline NAD plus 5 oxidoreductase (R_rxn00929), EC 1.5.1.2
   NAD+ + L-Proline ⇌ 2 H+ + NADH + 1-Pyrroline-5-carboxylate  (cytosol)
   Genes: Streptococcus_criceti_MAG_01__testmultiplegenomes.RAST.CDS.1317

3. L Proline NADP plus 5 oxidoreductase (R_rxn00931), EC 1.5.1.2
   NADP+ + L-Proline ⇌ 2 H+ + NADPH + 1-Pyrroline-5-carboxylate  (cytosol)
   Genes: Streptococcus_criceti_MAG_01__testmultiplegenomes.RAST.CDS.1317

4. Agmatine iminohydrolase (R_rxn01029), EC 3.5.3.12
   H2O + Agmatine → Ammonium + ncptrc  (cytosol)
   Genes: Streptococcus_criceti_MAG_01__testmultiplegenomes.RAST.CDS.1992

5. N2 Acetyl L ornithine 2 oxoglutarate aminotransferase (R_rxn01637), EC 2.6.1.11
   2-Oxoglutarate + N2-Acetyl-L-ornithine ⇌ L-Glutamate + N-Acetyl-L-glutamate 5-semialdehyde  (cytosol)
   Genes: Streptococcus_criceti_MAG_01__testmultiplegenomes.RAST.CDS.1540

6. ATP L glutamate 5 phosphotransferase (R_rxn00179), EC 2.7.2.11
   ATP + L-Glutamate → ADP + L-Glutamate 5-phosphate  (cytosol)
   Genes: Streptococcus_criceti_MAG_01__testmultiplegenomes.RAST.CDS.746

7. L glutamate 5 semialdehyde NADP plus 5 oxidoreductase phosphorylating (R_rxn02373), EC 1.2.1.41
   H+ + NADPH + L-Glutamate 5-phosphate → Phosphate + NADP+ + L-Glutamate 5-semialdehyde  (cytosol)
   Genes: Streptococcus_criceti_MAG_01__testmultiplegenomes.RAST.CDS.745

8. R03314 (R_rxn02374)
   L-Glutamate 5-semialdehyde → H2O + H+ + 1-Pyrroline-5-carboxylate  (cytosol)
   Genes: unknown gene

9. acetyl CoA L glutamate N acetyltransferase (R_rxn00192), EC 2.3.1.1
   L-Glutamate + Acetyl-CoA → H+ + CoA + N-Acetyl-L-glutamate  (cytosol)
   Genes: Streptococcus_criceti_MAG_01__testmultiplegenomes.RAST.CDS.1542 or (Streptococcus_criceti_MAG_01__testmultiplegenomes.RAST.CDS.93 or Streptococcus_criceti_MAG_01__testmultiplegenomes.RAST.CDS.960)

10. N2 Acetyl L ornithine L glutamate N acetyltransferase (R_rxn01636), EC 2.3.1.35
   L-Glutamate + N2-Acetyl-L-ornithine ⇌ N-Acetyl-L-glutamate + Ornithine  (cytosol)
   Genes: Streptococcus_criceti_MAG_01__testmultiplegenomes.RAST.CDS.1542

11. ATP N acetyl L glutamate 5 phosphotransferase (R_rxn01917), EC 2.7.2.8
   ATP + N-Acetyl-L-glutamate ⇌ ADP + N-Acetyl-L-glutamyl 5-phosphate  (cytosol)
   Genes: Streptococcus_criceti_MAG_01__testmultiplegenomes.RAST.CDS.1541

12. N acetyl L glutamate 5 semialdehyde NADP plus 5 oxidoreductase phosphrylating (R_rxn02465), EC 1.2.1.38
   H+ + NADPH + N-Acetyl-L-glutamyl 5-phosphate → Phosphate + NADP+ + N-Acetyl-L-glutamate 5-semialdehyde  (cytosol)
   Genes: Streptococcus_criceti_MAG_01__testmultiplegenomes.RAST.CDS.1543

13. Carbamoyl phosphate L ornithine carbamoyltransferase (R_rxn01019), EC 2.1.3.3
   Carbamoyl phosphate + Ornithine → H+ + Phosphate + L-Citrulline  (cytosol)
   Genes: Streptococcus_criceti_MAG_01__testmultiplegenomes.RAST.CDS.1402

14. 4 Guanidinobutanamide amidohydrolase (R_rxn02275), EC 3.5.1.4
   H2O + 4 Guanidinobutanamide → Ammonium + 4gubut  (cytosol)
   Genes: Streptococcus_criceti_MAG_01__testmultiplegenomes.RAST.CDS.2356

Genes: Streptococcus_criceti_MAG_01__testmultiplegenomes.RAST.CDS.108, Streptococcus_criceti_MAG_01__testmultiplegenomes.RAST.CDS.109, Streptococcus_criceti_MAG_01__testmultiplegenomes.RAST.CDS.746, Streptococcus_criceti_MAG_01__testmultiplegenomes.RAST.CDS.1542, Streptococcus_criceti_MAG_01__testmultiplegenomes.RAST.CDS.93, Streptococcus_criceti_MAG_01__testmultiplegenomes.RAST.CDS.960, Streptococcus_criceti_MAG_01__testmultiplegenomes.RAST.CDS.1317, Streptococcus_criceti_MAG_01__testmultiplegenomes.RAST.CDS.1402, Streptococcus_criceti_MAG_01__testmultiplegenomes.RAST.CDS.1992, Streptococcus_criceti_MAG_01__testmultiplegenomes.RAST.CDS.1540, Streptococcus_criceti_MAG_01__testmultiplegenomes.RAST.CDS.1541, Streptococcus_criceti_MAG_01__testmultiplegenomes.RAST.CDS.2356, Streptococcus_criceti_MAG_01__testmultiplegenomes.RAST.CDS.745, Streptococcus_criceti_MAG_01__testmultiplegenomes.RAST.CDS.1543